Reactions with no subsystem in Escherichia coli O104 H4 str GOS1
Subsystem of AGORA2 Escherichia coli O104 H4 str GOS1, a genome-scale metabolic model of Escherichia coli O104 H4 str GOS1, version 2.01. It holds 41 reactions and 20 genes.

1. ATP synthase (four protons for one ATP), periplasmatic
   ADP [cytosol] + 4 H+ [periplasm] + phosphate [cytosol] -> ATP [cytosol] + H2O [cytosol] + 3 H+ [cytosol]

2. cytochrome oxidase bd (ubiquinol-8: 2 protons), periplasmatic
   2 H+ [cytosol] + 0.5 O2 [cytosol] + Ubiquinol-8 [cytosol] -> H2O [cytosol] + 2 H+ [periplasm] + Ubiquinone-8 [cytosol]

3. formate dehydrogenase (quinone-8: 2 protons), periplasmatic
   Formate [cytosol] + 3 H+ [cytosol] + Ubiquinone-8 [cytosol] -> CO2 [cytosol] + 2 H+ [periplasm] + Ubiquinol-8 [cytosol]

4. FMNH2-dependent monooxygenase, EC 1.14.14.5
   Reduced FMN + Isethionic acid + O2 -> FMN + glycolaldehyde + H2O + H+ + Sulfite  (cytosol)
   Genes: IQ3_RS0103645 or WP_000055996.1
   MetaNetX MNXR82815

5. FMNH2-dependent monooxygenase (methanesulfonate), EC 1.14.14.34, 1.14.14.5, 1.14.14.
   Reduced FMN + methanesulfonate + O2 -> formaldehyde + FMN + H2O + H+ + Sulfite  (cytosol)
   Genes: IQ3_RS0103645 or WP_000055996.1
   MetaNetX MNXR82816

6. FMNH2-dependent monooxygenase (ethanesulfonate)
   ethanesulfonate + Reduced FMN + O2 -> Acetaldehyde + FMN + H2O + H+ + Sulfite  (cytosol)
   Genes: IQ3_RS0103645 or WP_000055996.1
   MetaNetX MNXR82817

7. FMNH2-dependent monooxygenase (butanesulfonate), EC 1.14.14.5
   butanesulfonate + Reduced FMN + O2 -> Butanal + FMN + H2O + H+ + Sulfite  (cytosol)
   Genes: IQ3_RS0103645 or WP_000055996.1
   MetaNetX MNXR82818

8. FMN-dependent monooxygenase (hexanesulfonate)
   Reduced FMN + hexanesulfonate + O2 -> FMN + H2O + H+ + hexanal + Sulfite  (cytosol)
   Genes: WP_000055996.1 or IQ3_RS0103645
   MetaNetX MNXR94327

9. FMNH2-dependent monooxygenase (sulfoacetate)
   Reduced FMN + O2 + sulfoacetate -> FMN + glyoxylate + H2O + H+ + Sulfite  (cytosol)
   Genes: WP_000055996.1 or IQ3_RS0103645
   MetaNetX MNXR82820

10. Fe2 NAD oxidoreductase
   2 Fe2+ + H+ + NAD+ <-> 2 Fe3+ + NADH  (cytosol)
   Genes: IQ3_RS0104660
   MetaNetX MNXR7459

11. bio1
   0.0030965 10-Formyltetrahydrofolate + 0.0030965 2-Demethylmenaquinone 8 + 0.0030965 5-Methyltetrahydrofolate + 0.0030965 acyl carrier protein + 0.025011 Peptidoglycan polymer (n subunits) + 0.0030965 Adenosylcobalamin + 0.42793 L-alanine + 0.0030965 S-Adenosyl-L-methionine + 0.2467 L-arginine + 0.20083 L-asparagine + 0.20083 L-aspartate + 40.1102 ATP + 0.0030965 calcium(2+) + 0.0030965 Chloride + 0.010648 cardiolipin (tetraoctadecanoyl, n-C18:0) + 0.010648 cardiolipin (14-methyl-hexadecanoyl, anteiso-C17) + 0.010648 cardiolipin (15-methyl-hexadecanoyl, iso-C17) + 0.0030965 CoA + 0.0030965 Co2+ + 0.025011 core oligosaccharide lipid A + 0.084104 CTP + 0.0030965 Cu2+ + 0.076147 L-cysteine + 0.015828 dATP + 0.016213 dCTP + 0.016213 dGTP + DNA replication + 0.02504 dTDP-L-rhamnose + 0.015828 dTTP + 0.0030965 FAD + 0.0030965 Fe2+ + 0.0030965 Fe3+ + 0.21909 L-glutamine + 0.21909 L-glutamate + 0.50987 Glycine + 0.0030965 Reduced glutathione + 0.13541 GTP + 35.5403 H2O + 0.079264 L-histidine + 0.2418 L-isoleucine + 0.0030965 potassium + 0.02504 KDO(2)-lipid IV(A) with laurate + 0.37539 L-leucine + 0.28544 L-lysine + 0.1278 L-methionine + 0.0030965 magnesium + 0.0030965 Mn2+ + 0.0030965 Menaquinone 8 + 0.0030965 NAD+ + 0.0030965 NADP+ + 0.010648 phosphatidylethanolamine (dioctadecanoyl, n-C18:0) + 0.010648 Phosphatidylethanolamine (14-methyl-hexadecanoyl, anteiso-C17) + 0.010648 Phosphatidylethanolamine (15-methyl-hexadecanoyl, iso-C17) + 0.010648 Phosphatidylglycerol (dioctadecanoyl, n-C18:0) + 0.010648 Phosphatidylglycerol (14-methyl-hexadecanoyl, anteiso-C17) + 0.010648 Phosphatidylglycerol (15-methyl-hexadecanoyl, iso-C17) + 0.15452 L-phenylalanine + 0.0030965 Protoheme + 0.18435 L-proline + Protein biosynthesis + 0.0030965 Putrescine + 0.0030965 Pyridoxal 5-phosphate + 0.0030965 Ubiquinone-8 + 0.0030965 Riboflavin + RNA transcription + 0.17946 L-serine + 0.0030965 Siroheme + 0.0030965 sulfate + 0.0030965 Spermidine + 0.0030965 5,6,7,8-Tetrahydrofolate + 0.0030965 Thiamine diphosphate + 0.21107 L-threonine + 0.047202 L-tryptophan + 0.12068 L-tyrosine + 0.025011 Undecaprenyl diphosphate + 0.090832 UTP + 0.35223 L-valine + 0.0030965 Zinc -> 0.025011 Peptidoglycan polymer (n-1 subunits) + 40 ADP + 0.0030965 apoprotein + Produced biomass + 0.0030965 Cobinamide + 0.0030965 5,6-Dimethylbenzimidazole + 40 H+ + 39.9969 phosphate + 0.4846 Diphosphate  (cytosol)

12. flavin reductase (NAD), EC 1.5.1.36, 1.5.1.41
   H+ + NADH + Riboflavin -> NAD+ + Reduced riboflavin  (cytosol)
   Genes: IQ3_RS0117670
   MetaNetX MNXR82867

13. frdo, EC 1.18.1.2
   Reduced ferredoxin + NADP+ -> Oxidized ferredoxin + H+ + NADPH  (cytosol)
   Genes: IQ3_RS0112075 or WP_001287005.1 or WP_000796320.1

14. hydrogen:ferredoxin oxidoreductase, EC 1.12.7.2
   Reduced ferredoxin -> Oxidized ferredoxin + Hydrogen  (cytosol)

15. hydrogenase (ubiquinone-8: 2 protons), periplasmatic
   Hydrogen [cytosol] + 2 H+ [cytosol] + Ubiquinone-8 [cytosol] -> 2 H+ [periplasm] + Ubiquinol-8 [cytosol]

16. Hydrogenase (menaquinone8: 2 protons), periplasmatic
   Hydrogen [cytosol] + 2 H+ [cytosol] + Menaquinone 8 [cytosol] -> 2 H+ [periplasm] + Menaquinol 8 [cytosol]

17. Cytochrome oxidase, proton pump (Menaquinol), periplasmatic
   4 H+ [cytosol] + Menaquinol 8 [cytosol] + 0.5 O2 [cytosol] -> H2O [cytosol] + 4 H+ [periplasm] + Menaquinone 8 [cytosol]

18. NADH dehydrogenase (menaquinone-8 & 0 protons), EC 1.6.5.3
   H+ + Menaquinone 8 + NADH -> Menaquinol 8 + NAD+  (cytosol)
   Genes: IQ3_RS0116520 or WP_000211045.1
   MetaNetX MNXR83428

19. cytochrome oxidase bd (menaquinol-8: 2 protons), periplasmatic
   2 H+ [cytosol] + Menaquinol 8 [cytosol] + 0.5 O2 [cytosol] -> H2O [cytosol] + 2 H+ [periplasm] + Menaquinone 8 [cytosol]

20. Dimethyl sulfoxide reductase (Menaquinol 8), EC 1.8.5.3
   Dimethyl sulfoxide + Menaquinol 8 -> Dimethyl sulfide + H2O + Menaquinone 8  (cytosol)
   Genes: IQ3_RS0124900 and (IQ3_RS0124905 or IQ3_RS0124645) and IQ3_RS0124910
   MetaNetX MNXR26703

21. Dimethyl sulfoxide reductase (Menaquinol), periplasmatic
   Dimethyl sulfoxide [periplasm] + Menaquinol 8 [cytosol] -> Dimethyl sulfide [periplasm] + H2O [periplasm] + Menaquinone 8 [cytosol]

22. Ammonia-forming cytochrome c nitrite reductase, periplasmic (Menaquinol), periplasmatic
   2 H+ [periplasm] + 3 Menaquinol 8 [cytosol] + Nitrite [periplasm] -> 2 H2O [periplasm] + 3 Menaquinone 8 [cytosol] + Ammonium [periplasm]

23. Nitrate reductase (Menaquinol-8), periplasmatic
   2 H+ [cytosol] + Menaquinol 8 [cytosol] + Nitrate [cytosol] -> H2O [cytosol] + 2 H+ [periplasm] + Menaquinone 8 [cytosol] + Nitrite [cytosol]

24. nitrite Reductase (NADH), EC 1.7.1.15
   5 H+ + 3 NADH + Nitrite -> 2 H2O + 3 NAD+ + Ammonium  (cytosol)
   Genes: 1038927.4.4306_51.peg
   MetaNetX MNXR83471

25. Nitrite reductase (NADP), EC 1.7.1.4
   5 H+ + 3 NADPH + Nitrite -> 2 H2O + 3 NADP+ + Ammonium  (cytosol)
   Genes: 1038927.4.4306_51.peg
   MetaNetX MNXR83472

26. Cytochrome c nitrite reductase, EC 1.7.2.2
   6 Ferricytochrome c + 2 H2O + Ammonium <-> 6 Ferrocytochrome C + 8 H+ + Nitrite  (cytosol)
   Genes: IQ3_RS0123730
   MetaNetX MNXR93873

27. Respiratory nitrate reductase, periplasmic (Menaquinol), periplasmatic
   Menaquinol 8 [cytosol] + Nitrate [periplasm] -> H2O [periplasm] + Menaquinone 8 [cytosol] + Nitrite [periplasm]

28. Ammonia-forming cytochrome c nitrite reductase, periplasmic (Ubiquinol), periplasmatic
   2 H+ [periplasm] + Nitrite [periplasm] + 3 Ubiquinol-8 [cytosol] -> 2 H2O [periplasm] + Ammonium [periplasm] + 3 Ubiquinone-8 [cytosol]

29. Trimethylamine N-oxide reductase (menaquinol 8), EC 1.6.6.9
   H+ + Menaquinol 8 + Trimethylamine N-oxide -> H2O + Menaquinone 8 + trimethylamine  (cytosol)
   Genes: (IQ3_RS0124645 or IQ3_RS0124905) and IQ3_RS0124900 and IQ3_RS0124910
   MetaNetX MNXR26708

30. Trimethylamine N-oxide reductase menaquinol 8 (extracellular) irreversible, periplasmatic
   H+ [periplasm] + Menaquinol 8 [cytosol] + Trimethylamine N-oxide [periplasm] -> H2O [periplasm] + Menaquinone 8 [cytosol] + trimethylamine [periplasm]

31. Trimethylamine N-oxide reductase demethylmenaquinol 8 (extracellular), periplasmatic
   2-Demethylmenaquinol 8 [cytosol] + H+ [periplasm] + Trimethylamine N-oxide [periplasm] <-> 2-Demethylmenaquinone 8 [cytosol] + H2O [periplasm] + trimethylamine [periplasm]

32. Hydrogenase (Demethylmenaquinone-8: 2 protons), EC 1.12.99.6
   2-Demethylmenaquinone 8 + Hydrogen -> 2-Demethylmenaquinol 8  (cytosol)
   Genes: (IQ3_RS0123305 or IQ3_RS0103830) and (IQ3_RS0123320 or IQ3_RS0103835)
   MetaNetX MNXR69268

33. Dimethyl sulfoxide reductase (Demethylmenaquinol 8), EC 1.8.5.3
   2-Demethylmenaquinol 8 + Dimethyl sulfoxide -> 2-Demethylmenaquinone 8 + Dimethyl sulfide + H2O  (cytosol)
   Genes: (IQ3_RS0124905 or IQ3_RS0124645) and IQ3_RS0124900 and IQ3_RS0124910
   MetaNetX MNXR26772

34. NADH dehydrogenase (demethylmenaquinone-8 & 0 protons), EC 1.6.5.3
   2-Demethylmenaquinone 8 + H+ + NADH -> 2-Demethylmenaquinol 8 + NAD+  (cytosol)
   Genes: WP_000211045.1 or IQ3_RS0116520
   MetaNetX MNXR26765

35. Dimethyl sulfoxide reductase (2-demethylmenaquinone), periplasmatic
   2-Demethylmenaquinol 8 [cytosol] + Dimethyl sulfoxide [periplasm] -> 2-Demethylmenaquinone 8 [cytosol] + Dimethyl sulfide [periplasm] + H2O [periplasm]

36. Trimethylamine N-oxide reductase (demethylmenaquinol 8), EC 1.6.6.9
   2-Demethylmenaquinol 8 + H+ + Trimethylamine N-oxide -> 2-Demethylmenaquinone 8 + H2O + trimethylamine  (cytosol)
   Genes: IQ3_RS0124910 and IQ3_RS0124900 and (IQ3_RS0124905 or IQ3_RS0124645)
   MetaNetX MNXR26771

37. NADH dehydrogenase (ubiquinone-8 ), EC 1.6.5.3
   H+ + NADH + Ubiquinone-8 -> NAD+ + Ubiquinol-8  (cytosol)
   Genes: WP_000211045.1 or IQ3_RS0116520
   MetaNetX MNXR83430

38. NADH dehydrogenase (ubiquinone-8 & 3.5 protons), periplasmatic
   4.5 H+ [cytosol] + NADH [cytosol] + Ubiquinone-8 [cytosol] -> 3.5 H+ [periplasm] + NAD+ [cytosol] + Ubiquinol-8 [cytosol]

39. Nitrate reductase (Ubiquinol-8), periplasmatic
   2 H+ [cytosol] + Nitrate [cytosol] + Ubiquinol-8 [cytosol] -> H2O [cytosol] + 2 H+ [periplasm] + Nitrite [cytosol] + Ubiquinone-8 [cytosol]

40. Respiratory nitrate reductase, periplasmic (Ubiquinol), periplasmatic
   Nitrate [periplasm] + Ubiquinol-8 [cytosol] -> H2O [periplasm] + Nitrite [periplasm] + Ubiquinone-8 [cytosol]

41. sn-glycerol 3-phosphate:quinone oxidoreductase
   Glycerol 3-phosphate + Chinone <-> Dihydroxyacetone phosphate + Hydroquinone  (cytosol)
   Genes: WP_000448139.1

Genes: IQ3_RS0124900, IQ3_RS0124905, IQ3_RS0124645, IQ3_RS0124910, IQ3_RS0103645, WP_000055996.1, IQ3_RS0104660, IQ3_RS0117670, IQ3_RS0112075, WP_001287005.1, WP_000796320.1, IQ3_RS0123305, IQ3_RS0103830, IQ3_RS0123320, IQ3_RS0103835, IQ3_RS0116520, WP_000211045.1, 1038927.4.4306_51.peg, IQ3_RS0123730, WP_000448139.1